One subsystem of AGORA2 Enterococcus faecium Aus0004, a genome-scale metabolic model of Enterococcus faecium Aus0004, version 2.01: 19 reactions and 2 genes.

- chorismate <=> Isochorismate in the cytosol. isochorismate synthase (EC 5.4.99.6), no gene assigned.
- 2-Oxoglutarate + proton + Isochorismate <=> 2-Succinyl-6-hydroxy-2,4-cyclohexadiene-1-carboxylate + Carbon dioxide + Pyruvate in the cytosol. 2 succinyl 6 hydroxy 2 4 cyclohexadiene 1 carboxylate synthase (EC 4.2.99.20, 2.2.1.9), no gene assigned.
- 2-Succinyl-6-hydroxy-2,4-cyclohexadiene-1-carboxylate => Water + o-Succinylbenzoate in the cytosol. O-succinylbenzoate-CoA synthase (EC 4.2.1.-), no gene assigned.
- ATP + Coenzyme A + o-Succinylbenzoate => AMP + Diphosphate + O-Succinylbenzoyl-CoA in the cytosol. o-succinylbenzoate-CoA ligase (EC 6.2.1.26), no gene assigned.
- proton + O-Succinylbenzoyl-CoA => 1,4-Dihydroxy-2-naphthoyl-CoA + Water in the cytosol. 1,4-dihydroxy-2-naphthoyl-CoA synthase, no gene assigned.
- 1,4-Dihydroxy-2-naphthoyl-CoA + Water => Coenzyme A + 1,4-Dihydroxy-2-naphthoate + proton in the cytosol. 1,4-dihydroxy-2-naphthoyl-CoA hydrolase, no gene assigned.
- 1,4-Dihydroxy-2-naphthoate + all-trans-Octaprenyl diphosphate => 2-Demethylmenaquinone 8 + Carbon dioxide + proton + Diphosphate in the cytosol. 1,4-dihydroxy-2-naphthoate octaprenyltransferase, encoded by 1155766.14.2962.peg.
- 2-Demethylmenaquinone 8 + S-Adenosyl-L-methionine <=> S-Adenosyl-L-homocysteine + proton + Menaquinone 8 in the cytosol. S-adenosylmethione:2-demthylmenaquinone methyltransferase (menaquinone 8), no gene assigned.
- S-Adenosyl-L-homocysteine + Menaquinol 7 + Nicotinamide adenine dinucleotide phosphate => 2-Demethylmenaquinone 7 + S-Adenosyl-L-methionine + Nicotinamide adenine dinucleotide phosphate - reduced in the cytosol. S-adenosylmethione,2-demthylmenaquinone methyltransferase (menaquinone 7), no gene assigned.
- 2-Demethylmenaquinone 7 + Carbon dioxide + Nicotinamide adenine dinucleotide - reduced + Diphosphate => 1,4-Dihydroxy-2-naphthoate + all-trans-Heptaprenyl diphosphate + Nicotinamide adenine dinucleotide in the cytosol. 1,4-dihydroxy-2-naphthoate polyprenyltransferase (EC 2.5.1.74), no gene assigned.
- 1,4-Dihydroxy-2-naphthoate + proton + all-trans-Octaprenyl diphosphate => 2-Demethylmenaquinol 8 + Carbon dioxide + Diphosphate in the cytosol. 1,4-dihydroxy-2-naphthoate octaprenyltransferase (EC 2.5.1.74), no gene assigned.
- 2-Demethylmenaquinol 8 + S-Adenosyl-L-methionine => S-Adenosyl-L-homocysteine + proton + Menaquinol 8 in the cytosol. S-adenosylmethione:2-demthylmenaquinole methyltransferase (menaquinone 8) (EC 2.1.1.163), no gene assigned.
- 2-Octaprenyl-3-methyl-5-hydroxy-6-methoxy-1,4-benzoquinol + S-Adenosyl-L-methionine => S-Adenosyl-L-homocysteine + proton + Ubiquinol-8 in the cytosol. 3-Dimethylubiquinonol 3-methyltransferase (EC 2.1.1.64), no gene assigned.
- 2-Octaprenyl-6-methoxy-1,4-benzoquinol + S-Adenosyl-L-methionine => 2-Octaprenyl-3-methyl-6-methoxy- 1,4-benzoquinol + S-Adenosyl-L-homocysteine + proton in the cytosol. 2-Octaprenyl-6-methoxy-benzoquinol methylase (EC 2.1.1.201), no gene assigned.
- 2-Octaprenyl-3-methyl-6-methoxy- 1,4-benzoquinol + 2 ATP + 3 Water + Nicotinamide adenine dinucleotide => 2-Octaprenyl-3-methyl-5-hydroxy-6-methoxy-1,4-benzoquinol + 2 ADP + 3 proton + Nicotinamide adenine dinucleotide - reduced + 2 hydrogenphosphate in the cytosol. 2-Octaprenyl-3-methyl-6-methoxy-1,4-benzoquinol hydroxylase (anaerobic) (EC 1.14.13.-), no gene assigned.
- O-Succinylbenzoyl-CoA => Coenzyme A + 1,4-Dihydroxy-2-naphthoate in the cytosol. naphthoate synthase (EC 4.1.3.36), no gene assigned.
- 2-Octaprenyl-6-methoxyphenol + 2 ATP + 3 Water + Nicotinamide adenine dinucleotide => 2-Octaprenyl-6-methoxy-1,4-benzoquinol + 2 ADP + 3 proton + Nicotinamide adenine dinucleotide - reduced + 2 hydrogenphosphate in the cytosol. 2-octaprenyl-6-methoxyphenol hydroxylase (anaerobic) (EC 1.14.13.-), no gene assigned.
- 3-Octaprenyl-4-hydroxybenzoate + proton => 2-Octaprenylphenol + Carbon dioxide in the cytosol. Octaprenyl-hydroxybenzoate decarboxylase (EC 4.1.1.-), encoded by 1155766.14.433_6.peg.
- 2-Octaprenylphenol + 2 ATP + 3 Water + Nicotinamide adenine dinucleotide => 2-Octaprenyl-6-hydroxyphenol + 2 ADP + 3 proton + Nicotinamide adenine dinucleotide - reduced + 2 hydrogenphosphate in the cytosol. 2-Octaprenylphenol hydroxylase (anaerobic), no gene assigned.

Subsystem: Ubiquinone and other terpenoid-quinone biosynthesis